Path2Models BMID000000140216: Ascorbate and aldarate metabolism
Organism: Staphylococcus aureus (strain bovine RF122 / ET3-1)
4 reactions and 6 genes.
The model assigns no subsystems; reactions are grouped by the KEGG pathway of their KEGG reaction, so a group may be only a fragment of its pathway. Arrows are two-way because the pipeline did not curate directions.

1. 2,5-dioxopentanoate:NADP+ 5-oxidoreductase (MNXR5727_i), EC 1.2.1.-, 1.2.1.26, 1.2.1.3
   H2O + NADP(+) + 2,5-dioxopentanoate ⇌ 2 H(+) + 2-oxoglutarate + NADPH  (intracellular)
   Genes: SAB0108 or SAB1857 or SAB2006c

2. R07671 (MNXR60472_i), EC 2.7.1.69
   ascorbate + Protein N(pi)-phospho-L-histidine ⇌ Protein histidine + L-ascorbate-6-phosphate  (intracellular)
   Genes: SAB0278c or SAB0279c or SAB0280c

3. D-Glucuronolactone:NAD+ oxidoreductase (MNXR31570_i), EC 1.2.1.3
   3 H(+) + NADH(2-) + D-glucarate ⇌ D-glucurono-6,3-lactone + 2 H2O + NAD(+)  (intracellular)
   Genes: SAB0108 or SAB1857 or SAB2006c

4. L-ribulose-5-phosphate 4-epimerase (MNXR4588_i), EC 5.1.3.4
   D-xylulose 5-phosphate(2-) ⇌ L-ribulose 5-phosphate(2-)  (intracellular)

Genes: SAB0108, SAB1857, SAB2006c, SAB0278c, SAB0279c, SAB0280c